A KEGG organism pathway
Organism: Synechococcus sp. NB0720_010 (Prokaryotes > Bacteria > Cyanobacteriota > Synechococcus)
Projected from a reference pathway through KEGG orthologs, so not all of it need apply to this organism.
Only part of this genome's gene assignments is listed here.

## Interactions and regulation (reference wiring, genes placed by orthology)
- Orthophosphate is linked to the complex of pstA + pstC + pstS (relation type not given).
- L-Amino acid is linked to the complex of LY254_03275 [aapQ] + LY254_03280 [aapJ] (relation type not given).
- Lipopolysaccharide is linked to the complex of lptB + LY254_01350 [lptG] (relation type not given).
- Urea is linked to the complex of urtE + urtD + urtC + urtA (relation type not given).
- alpha,alpha-Trehalose/Maltose is linked to LY254_01990 [thuG] (relation type not given).
- Chitobiose is linked to the complex of LY254_04365 [chiG] + LY254_02435 [chiF] (relation type not given).
- Phospholipid is linked to the complex of LY254_07255 [mlaF] + LY254_11655 [mlaD] (relation type not given).
- Biotin is linked to LY254_01225 [bioY] (relation type not given).
- Biotin is linked to LY254_01225 [bioY] (relation type not given).

## Genes
- pstC (LY254_01915): phosphate transport system permease protein [K02037]
- pstA (LY254_01920): phosphate transport system permease protein [K02038]
- pstS (LY254_03205): phosphate transport system substrate-binding protein [K02040]
- pstS (LY254_08665): phosphate transport system substrate-binding protein [K02040]
- LY254_07255: ATP-binding cassette domain-containing protein [K02065]
- LY254_11655: MlaD family protein [K02067]
- LY254_01225: biotin transporter BioY [K03523]
- lptB (LY254_01345): lipopolysaccharide export system ATP-binding protein [K06861; EC 7.5.2.5]
- LY254_03280: amino acid ABC transporter substrate-binding protein [K09969]
- LY254_03275: ABC transporter permease subunit [K09970]
- LY254_01990: carbohydrate ABC transporter permease [K10238]
- LY254_04155: peptidase domain-containing ABC transporter [K11004]
- LY254_05340: peptidase domain-containing ABC transporter [K11004]
- LY254_01350: LptF/LptG family permease [K11720]
- urtA (LY254_08890): urea transport system substrate-binding protein [K11959]
- urtC (LY254_08900): urea transport system permease protein [K11961]
- urtD (LY254_08905): urea transport system ATP-binding protein [K11962]
- urtE (LY254_08910): urea transport system ATP-binding protein [K11963]
- LY254_03065: hypothetical protein [K12541]
- LY254_02435: sugar ABC transporter permease [K17245]
- LY254_04365: carbohydrate ABC transporter permease [K17246]
- LY254_00980: ABC transporter ATP-binding protein/permease [K18889]
- LY254_12920: ABC transporter ATP-binding protein/permease [K18890]

This pathway is ABC transporters - Synechococcus sp. NB0720_010.
KEGG pathway syno02010
Class: Environmental Information Processing > Membrane transport
